Inositol phosphate metabolism in Acidovorax sp. CF316
Subsystem of 1144317.0 (lanl/friendlyNets), a genome-scale metabolic model of Acidovorax sp. CF316. It holds 3 reactions and 2 genes.
The model file names no subsystems; reactions are grouped by the subsystem or pathway that their identifiers have in BiGG, VMH, KEGG or MetaCyc, so a group may be only a fragment of its pathway.

reaction | equation | compartment | EC | gene rule | PMID
1D-myo-Inositol 1-phosphate phosphohydrolase | Inositol 1-phosphate + H2O → L-Inositol + Phosphate | cytosol | 3.1.3.25 | EJE51645.1 | -
ATP:5-dehydro-2-deoxy-D-gluconate 6-phosphotransferase | 5-Dehydro-2-deoxy-D-gluconate + ATP → DKHP + ADP + H+ | cytosol | 2.7.1.92 | EJE51304.1 | -
1D-myo-Inositol 4-phosphate phosphohydrolase | Inositol 4-phosphate + H2O → Phosphate + L-Inositol | cytosol | 3.1.3.25 | EJE51645.1 | -

Genes: EJE51645.1, EJE51304.1